One subsystem of blankName (saracardoso/Metabolic_Models), a genome-scale metabolic model of Homo sapiens: 572 reactions and 55 genes (part 4 of 4).

reaction | equation | compartment | EC | gene rule | PMID
excretion of carboxy-gliclazide into bile | ATP [cytosol] + H2O [cytosol] + carboxy-gliclazide [cytosol] => ADP [cytosol] + H+ [cytosol] + Pi [cytosol] + carboxy-gliclazide [extracellular] | several | - | - | 1794262 Closed in the default model.
oxidation of methyl-hydroxy-gliclazide to carboxy-gliclazide in hepatocytes | O2 + Methyl-hydroxy-gliclazide => H+ + H2O + carboxy-gliclazide | endoplasmic reticulum | - | - | 18204476, 1794262, 17517049, 8825191, 3984386 Closed in the default model.
CRGLZitr | carboxy-gliclazide [endoplasmic reticulum] => carboxy-gliclazide [cytosol] | several | - | - | - Closed in the default model.
excretion of carboxy-gliclazide into hepatic vein | carboxy-gliclazide [cytosol] => carboxy-gliclazide [extracellular] | several | - | - | 8825191 Closed in the default model.
hydroxylation of cerivastatin-M1 to M24 in hepatocytes | H+ + NADPH + O2 + cerivastatin-M1 => H2O + NADP+ + cerivastatin-M24 | endoplasmic reticulum | 1.14.14.1, 1.14.13.- | CYP2C8 or CYP3A4 | 10976657, 12433802, 9172950, 10976657, 20739906, 9804052, 11129127
CRVSM24itr | cerivastatin-M24 [endoplasmic reticulum] <=> cerivastatin-M24 [cytosol] | several | - | - | -
efflux of cerivastatin-M24 into bile | ATP [cytosol] + H2O [cytosol] + cerivastatin-M24 [cytosol] => ADP [cytosol] + H+ [cytosol] + Pi [cytosol] + cerivastatin-M24 [extracellular] | several | - | ABCG2 | - Closed in the default model.
exit of cerivastatin-M24 into hepatic vein | cerivastatin-M24 [cytosol] <=> cerivastatin-M24 [extracellular] | several | - | - | 10976657
exit of cerivastatin-M1 into hepatic vein | cerivastatin-M1 [cytosol] => cerivastatin-M1 [extracellular] | several | - | - | 10976657 Closed in the default model.
demethylation of cerivastatin-M23 to M24 in hepatocytes | 2 H+ + NADPH + O2 + SAH + cerivastatin-M23 => H2O2 + NADP+ + SAM + cerivastatin-M24 | endoplasmic reticulum | 1.14.14.1, 1.14.13.- | CYP2C8 or CYP3A4 | 10976657, 12433802, 9172950, 10976657, 20739906, 9804052, 11129127
cerivastatin uptake by hepatocytes by active transport | ATP [cytosol] + H2O [cytosol] + cerivastatin [extracellular] => ADP [cytosol] + H+ [cytosol] + Pi [cytosol] + cerivastatin [cytosol] | several | - | - | 10976657 Closed in the default model.
efflux of cerivastatin by P-gp or BCRP from the enterocytes into lumen | ATP [cytosol] + H2O [cytosol] + cerivastatin [cytosol] => ADP [cytosol] + H+ [cytosol] + Pi [cytosol] + cerivastatin [extracellular] | several | 3.6.3.44 | ABCB1 or ABCG2 | 20103563 Closed in the default model.
cerivastatin uptake by enterocytes | cerivastatin [extracellular] <=> cerivastatin [cytosol] | several | - | - | 10976657
CRVSitr | cerivastatin [cytosol] <=> cerivastatin [endoplasmic reticulum] | several | - | - | -
demethylation of cerivastatin to M1 in hepatocytes | 2 H+ + NADPH + O2 + SAH + cerivastatin => H2O2 + NADP+ + SAM + cerivastatin-M1 | endoplasmic reticulum | 1.14.14.1, 1.14.13.- | CYP2C8 or CYP3A4 | 12433802, 9172950, 10976657, 20739906, 9804052, 11129127
glucuronidation of cerivastatin-M1 | UDP-glucuronate + cerivastatin-M1 => H+ + UDP + cerivastatin-M1-glucuronide | endoplasmic reticulum | 2.4.1.17 | UGT1A1 or UGT1A3 | 9172950, 11950779, 15801541
beta-glucuronidase of cerivastatin-M1-glucuronide to M1 form | H2O + cerivastatin-M1-glucuronide => glucuronate + cerivastatin-M1 | endoplasmic reticulum | 3.2.1.31 | GUSB | 9172950, 11950779, 15801541
spontaneous conversion of glucuronide to cerivastatin-M22 in hepatocytes | SAM + cerivastatin-M1-glucuronide => glucuronate + H+ + SAH + cerivastatin-M22 | endoplasmic reticulum | - | - | 9172950, 11950779, 15801541 Closed in the default model.
CRVSM22itr | cerivastatin-M22 [endoplasmic reticulum] => cerivastatin-M22 [cytosol] | several | - | - | - Closed in the default model.
de-lactonization of cerivastatin-M22 to cerivastatin-M1 in hepatocytes | H+ + H2O + SAH + cerivastatin-M22 => SAM + cerivastatin-M1 | cytosol | - | - | 9172950, 11950779, 15801541 Closed in the default model.
efflux of cerivastatin-M1 into bile | ATP [cytosol] + H2O [cytosol] + cerivastatin-M1 [cytosol] => ADP [cytosol] + H+ [cytosol] + Pi [cytosol] + cerivastatin-M1 [extracellular] | several | - | ABCG2 | - Closed in the default model.
hydroxylation of cerivastatin to M23 in hepatocytes | H+ + NADPH + O2 + cerivastatin => H2O + NADP+ + cerivastatin-M23 | endoplasmic reticulum | 1.14.14.1 | CYP2C8 | 12433802, 9172950, 10976657, 20739906, 9804052, 11129127
glucuronidation of cerivastatin-M23 | UDP-glucuronate + cerivastatin-M23 => H+ + UDP + cerivastatin-M23-glucuronide | endoplasmic reticulum | 2.4.1.17 | UGT1A1 or UGT1A3 | 9172950, 11950779, 15801541
beta-glucuronidase of cerivastatin-M23-glucuronide to M23 form | H2O + cerivastatin-M23-glucuronide => glucuronate + cerivastatin-M23 | endoplasmic reticulum | 3.2.1.31 | GUSB | 9172950, 11950779, 15801541
spontaneous conversion of glucuronide to cerivastatin-M31 in hepatocytes | SAM + cerivastatin-M23-glucuronide => glucuronate + H+ + SAH + cerivastatin-M31 | endoplasmic reticulum | - | - | 9172950, 11950779, 15801541 Closed in the default model.
cerivastatin uptake by hepatocytes | HCO3- [cytosol] + cerivastatin [extracellular] => HCO3- [extracellular] + cerivastatin [cytosol] | several | - | SLCO1B1 | - Closed in the default model.
uptake of cyclosporine by the enterocytes | cyclosporine [extracellular] <=> cyclosporine [cytosol] | several | - | - | 1540489
efflux of cyclosporine by P-gp from the enterocytes into lumen | ATP [cytosol] + H2O [cytosol] + cyclosporine [cytosol] => ADP [cytosol] + H+ [cytosol] + Pi [cytosol] + cyclosporine [extracellular] | several | 3.6.3.44 | ABCB1 | 20103563 Closed in the default model.
CSAitr | cyclosporine [cytosol] <=> cyclosporine [endoplasmic reticulum] | several | - | - | -
formation of deoxy-fluvastatin-dinor | CoA + H2O + NAD+ + fluvastatin => acetyl-CoA + H+ + H2O2 + NADH + deoxy-fluvastatin-dinor | peroxisome | 1.3.3.6, 4.2.1.17, 1.1.1.35, 2.3.1.16 | ACAA1 or EHHADH or HSD17B4 or ACOX1 | 9804052, 8104114
oxidation of fluvastatin to N-desisopropyl-fluvastatin in hepatocytes | 4 H+ + NADPH + O2 + 3 SAH + fluvastatin => H2O2 + NADP+ + 3 SAM + N-desisopropyl-fluvastatin | endoplasmic reticulum | 1.14.13.- | CYP2C9 | 10064574, 11368292, 8104114, 9804052 Closed in the default model.
excretion of dehydro-gliclazide into bile | ATP [cytosol] + H2O [cytosol] + dehydro-gliclazide [cytosol] => ADP [cytosol] + H+ [cytosol] + Pi [cytosol] + dehydro-gliclazide [extracellular] | several | - | - | 1794262 Closed in the default model.
dehydrogenation of gliclazide to dehydro-gliclazide in hepatocytes | NADP+ + Gliclazide => H+ + NADPH + dehydro-gliclazide | cytosol | - | - | 8825191 Closed in the default model.
excretion of dehydro-gliclazide into hepatic vein | dehydro-gliclazide [cytosol] => dehydro-gliclazide [extracellular] | several | - | - | 8825191 Closed in the default model.
oxidation of pravastatin to desacyl pravastatin in hepatocytes | 6 H+ + NADPH + 5 SAH + pravastatin => 2 H2O + NADP+ + 5 SAM + desacyl dehydro-pravastatin | endoplasmic reticulum | 1.14.13.- | CYP3A4 | 9929499, 1680649, 9804052, 11192474
DSPVSitr | desacyl dehydro-pravastatin [endoplasmic reticulum] <=> desacyl dehydro-pravastatin [cytosol] | several | - | - | -
efflux of desacyl dehydro-pravastatin into bile | ATP [cytosol] + H2O [cytosol] + desacyl dehydro-pravastatin [cytosol] => ADP [cytosol] + H+ [cytosol] + Pi [cytosol] + desacyl dehydro-pravastatin [extracellular] | several | - | ABCC2 or ABCB11 or ABCG2 | 16714062, 17177112 Closed in the default model.
exit of desacyl dehydro-pravastatin into hepatic vein | desacyl dehydro-pravastatin [cytosol] <=> desacyl dehydro-pravastatin [extracellular] | several | - | - | 1680649, 11192473, 9804052, 16714062, 18563955
formation of epoxy derivative of tacrolimus in hepatocytes | 3 H+ + O2 + 3 SAH + Tacrolimus => 3 SAM + 31-O-Desmethyl,19-Hydroxy,37, 39-Epoxy-tacrolimus | endoplasmic reticulum | - | - | 12190331, 7536652, 17965516, 16501005 Closed in the default model.
glucuronidation of fluvastatin | UDP-glucuronate + fluvastatin => H+ + UDP + fluvstatin-glucuronide | endoplasmic reticulum | - | - | 15801541, 11950779, 8104114 Closed in the default model.
spontaneous conversion of glucuronide to trans-lactone-fluvastatin in hepatocytes | fluvstatin-glucuronide => glucuronate + trans-lactone-fluvastatin | endoplasmic reticulum | - | - | 15801541, 11950779, 8104114 Closed in the default model.
hydrolysis of lactone to fluvastatin in hepatocytes | H2O + trans-lactone-fluvastatin => fluvastatin | endoplasmic reticulum | - | - | 15801541, 11950779, 8104114 Closed in the default model.
TLACFVSitr | trans-lactone-fluvastatin [endoplasmic reticulum] => trans-lactone-fluvastatin [cytosol] | several | - | - | - Closed in the default model.
exit of trans-lactone-fluvastatin into hepatic vein for excretion in urine | trans-lactone-fluvastatin [cytosol] => trans-lactone-fluvastatin [extracellular] | several | - | - | 8104114, 11368292 Closed in the default model.
efflux of fluvastatin into bile for excretion into faeces | ATP [cytosol] + H2O [cytosol] + fluvastatin [cytosol] => ADP [cytosol] + H+ [cytosol] + Pi [cytosol] + fluvastatin [extracellular] | several | - | - | - Closed in the default model.
efflux of fluvastatin from enterocytes into portal blood | fluvastatin [cytosol] <=> fluvastatin [extracellular] | several | - | - | 11368292
uptake of fluvastatin by enterocytes | HCO3- [cytosol] + fluvastatin [extracellular] => HCO3- [extracellular] + fluvastatin [cytosol] | several | - | SLCO2B1 | - Closed in the default model.
threo isomer formation of fluvastatin | fluvastatin => threo-isomer of fluvastain | cytosol | - | - | 8104114 Closed in the default model.
exit of threo-isomer of fluvastain into hepatic vein for excretion in urine | threo-isomer of fluvastain [cytosol] => threo-isomer of fluvastain [extracellular] | several | - | - | 8104114, 11368292 Closed in the default model.
FVSitx | fluvastatin [cytosol] <=> fluvastatin [peroxisome] | several | - | - | -
FVSCOAhc | ATP + CoA + fluvastatin => AMP + PPi + fluvastatin-CoA form | cytosol | - | - | - Closed in the default model.
FVSCOAitx | fluvastatin-CoA form [cytosol] => fluvastatin-CoA form [peroxisome] | several | - | - | - Closed in the default model.
beta oxidation (4 cycles) & CYP oxidation of fluvastatin-CoA to des-isoproylpropionic-acid-fluvastatin-CoA in hepatocytes | 4 CoA + 2 H2O + 4 NAD+ + NADPH + 2 O2 + fluvastatin-CoA form => 4 acetyl-CoA + 3 H+ + 2 H2O2 + 4 NADH + NADP+ + des-isoproylpropionic-acid-fluvastatin-CoA | peroxisome | 1.3.3.6, 4.2.1.17, 1.1.1.35, 2.3.1.16, 1.14.13.- | ACAA1 or EHHADH or HSD17B4 or CYP2C9 or ACOX1 | 9804052, 8104114 Closed in the default model.
PROFVSCOAitx | des-isoproylpropionic-acid-fluvastatin-CoA [peroxisome] => des-isoproylpropionic-acid-fluvastatin-CoA [cytosol] | several | - | - | - Closed in the default model.
thioesterase/ hydrolase for release of des-isoproylpropionic-acid-fluvastatin in hepatocytes | H2O + 2 SAM + des-isoproylpropionic-acid-fluvastatin-CoA => CoA + 2 H+ + 2 SAH + des-isoproylpropionic-acid-fluvastatin | cytosol | - | - | 9804052, 8104114 Closed in the default model.
exit of des-isoproylpropionic-acid-fluvastatin into hepatic vein | des-isoproylpropionic-acid-fluvastatin [cytosol] => des-isoproylpropionic-acid-fluvastatin [extracellular] | several | - | - | 8104114, 11368292 Closed in the default model.
FVSitr | fluvastatin [cytosol] => fluvastatin [endoplasmic reticulum] | several | - | - | - Closed in the default model.
excretion of gliclazide into bile | ATP [cytosol] + H2O [cytosol] + Gliclazide [cytosol] => ADP [cytosol] + H+ [cytosol] + Pi [cytosol] + Gliclazide [extracellular] | several | - | - | 1794262 Closed in the default model.
uptake of gliclazide into enterocytes | Gliclazide [extracellular] => Gliclazide [cytosol] | several | - | - | 18844675, 1794262 Closed in the default model.
GLZitr | Gliclazide [cytosol] => Gliclazide [endoplasmic reticulum] | several | - | - | - Closed in the default model.
oxidation of gliclazide to methyl-hydroxy-gliclazide in hepatocytes | H+ + NADPH + O2 + Gliclazide => H2O + NADP+ + Methyl-hydroxy-gliclazide | endoplasmic reticulum | 1.14.13.-, 1.14.14.1 | CYP2C18 or CYP2C9 or CYP2C19 | 18204476, 1794262, 17517049, 8825191, 3984386 Closed in the default model.
MHGLZitr | Methyl-hydroxy-gliclazide [endoplasmic reticulum] => Methyl-hydroxy-gliclazide [cytosol] | several | - | - | - Closed in the default model.
excretion of Methyl-hydroxy-gliclazide into bile | ATP [cytosol] + H2O [cytosol] + Methyl-hydroxy-gliclazide [cytosol] => ADP [cytosol] + H+ [cytosol] + Pi [cytosol] + Methyl-hydroxy-gliclazide [extracellular] | several | - | - | 1794262 Closed in the default model.
excretion of Methyl-hydroxy-gliclazide into hepatic vein | Methyl-hydroxy-gliclazide [cytosol] => Methyl-hydroxy-gliclazide [extracellular] | several | - | - | 8825191 Closed in the default model.
oxidation of losartan to active metabolite EXP3174 (M6) in hepatocytes | O2 + Losartan => H+ + H2O + Losartan-E3174/ losartan-M6 | endoplasmic reticulum | 1.14.13.- | CYP2C9 or CYP3A4 | 16029066, 7736913, 1352222, 8529329, 7736926, 11408373 Closed in the default model.
glucuronidation of losartan-M6 to losartan-M4 in hepatocytes | UDP-glucuronate + Losartan-E3174/ losartan-M6 => UDP + Losartan-M4 (glucuronide derivative) | endoplasmic reticulum | - | - | 16029066, 1352222, 18378273 Closed in the default model.
LST4EXPitr | Losartan-E3174/ losartan-M6 [endoplasmic reticulum] => Losartan-E3174/ losartan-M6 [cytosol] | several | - | - | - Closed in the default model.
uptake of Losartan-E3174 into hepatocytes | chloride [cytosol] + Losartan-E3174/ losartan-M6 [extracellular] => chloride [extracellular] + Losartan-E3174/ losartan-M6 [cytosol] | several | - | - | 12024214 Closed in the default model.
efflux of Torasemide-M1 into hepatic vein | chloride [extracellular] + Torasemide-M1 [cytosol] => chloride [cytosol] + Torasemide-M1 [extracellular] | several | - | - | 9474471 Closed in the default model.
uptake of Losartan-N2-glucuronide / Losartan-M7 into hepatocytes | chloride [cytosol] + Losartan-N2-glucuronide / Losartan-M7 [extracellular] => chloride [extracellular] + Losartan-N2-glucuronide / Losartan-M7 [cytosol] | several | - | - | 12024214 Closed in the default model.
efflux of Torasemide-M3 into hepatic vein | chloride [extracellular] + Torasemide-M3 [cytosol] => chloride [cytosol] + Torasemide-M3 [extracellular] | several | - | - | 9474471 Closed in the default model.
uptake of losartan via antiport into enterocytes | chloride [cytosol] + Losartan [extracellular] => chloride [extracellular] + Losartan [cytosol] | several | - | - | 12024214 Closed in the default model.
efflux of Torasemide-M5 into hepatic vein | chloride [extracellular] + Torasemide-M5 [cytosol] => chloride [cytosol] + Torasemide-M5 [extracellular] | several | - | - | 9474471 Closed in the default model.
efflux of Torasemide into hepatic vein | chloride [extracellular] + Torasemide [cytosol] => chloride [cytosol] + Torasemide [extracellular] | several | - | - | 9474471 Closed in the default model.
uptake of torasemide into enterocytes via antiport | HCO3- [cytosol] + Torasemide [extracellular] => HCO3- [extracellular] + Torasemide [cytosol] | several | - | - | - Closed in the default model.
TMDitr | Torasemide [cytosol] => Torasemide [endoplasmic reticulum] | several | - | - | - Closed in the default model.
tolyl methylhydroxylation of torasemide in hepatocytes | H+ + NADPH + O2 + Torasemide => H2O + NADP+ + Torasemide-M1 | endoplasmic reticulum | 1.14.13.- | CYP2C9 | 7891318, 9474471, 15592327, 16969365, 19442083 Closed in the default model.
oxidation of torasemide-M1 to M5 in hepatocytes | O2 + Torasemide-M1 => H+ + H2O + Torasemide-M5 | endoplasmic reticulum | 1.14.13.- | CYP2C9 | 7891318, 9474471, 15592327, 16969365, 19442083 Closed in the default model.
TMDM1itr | Torasemide-M1 [endoplasmic reticulum] => Torasemide-M1 [cytosol] | several | - | - | - Closed in the default model.
hydroxylation of torasemide to torasemide-M3 in hepatocytes | H+ + NADPH + O2 + Torasemide => H2O + NADP+ + Torasemide-M3 | endoplasmic reticulum | - | - | 7891318, 9474471, 15592327, 16969365, 19442083 Closed in the default model.
uptake of torasemide into hepatocytes via OAT1 | AKG [cytosol] + Na+ [extracellular] + Torasemide [extracellular] => AKG [extracellular] + Na+ [cytosol] + Torasemide [cytosol] | several | - | SLC22A6 | 15039295, 16934049, 15592327, 10919840 Closed in the default model.
uptake of torasemide into enterocytes via diffusion | Torasemide [extracellular] => Torasemide [cytosol] | several | - | - | - Closed in the default model.
efflux of losartan by P-gp from the enterocytes into lumen | ATP [cytosol] + H2O [cytosol] + Losartan [cytosol] => ADP [cytosol] + H+ [cytosol] + Pi [cytosol] + Losartan [extracellular] | several | 3.6.3.44 | ABCB1 | 20103563 Closed in the default model.
uptake of losartan via diffusion into enterocytes | Losartan [extracellular] => Losartan [cytosol] | several | - | - | 10725273, 18824524 Closed in the default model.
LSTNitr | Losartan [cytosol] => Losartan [endoplasmic reticulum] | several | - | - | - Closed in the default model.
formation of losartan-N1-glucuronide in hepatocytes | UDP-glucuronate + Losartan => UDP + Losartan-N1-glucuronide | endoplasmic reticulum | 2.4.1.17 | UGT1A10 | 18378273 Closed in the default model.
oxidation of losartan to Losartan-M1 in hepatocytes | H+ + NADPH + O2 + Losartan => H2O + NADP+ + Losartan-M1 | endoplasmic reticulum | 1.14.13.- | CYP2C9 or CYP3A4 | 16029066, 1352222, 18378273 Closed in the default model.
oxidation of losartan to Losartan-M2 in hepatocytes | H+ + NADPH + O2 + Losartan => H2O + NADP+ + Losartan-M2 | endoplasmic reticulum | 1.14.13.- | CYP2C9 or CYP3A4 | 16029066, 1352222, 18378273 Closed in the default model.
oxidation of losartan to Losartan-M5 in hepatocytes | H+ + NADPH + O2 + Losartan => H2O + NADP+ + Losartan-M5 | endoplasmic reticulum | 1.14.13.- | CYP2C9 or CYP3A4 | 16029066, 1352222, 18378273 Closed in the default model.
glucuronidation of losartan to losartan-M7/Losartan-N2-glucuronide in hepatocytes | UDP-glucuronate + Losartan => UDP + Losartan-N2-glucuronide / Losartan-M7 | endoplasmic reticulum | 2.4.1.17 | UGT2B7 or UGT2B17 or UGT1A9 or UGT1A1 or UGT1A8 or UGT1A10 or UGT1A3 or UGT1A7 or UGT1A4 | 16029066, 1352222, 18378273 Closed in the default model.
LSTNM7itr | Losartan-N2-glucuronide / Losartan-M7 [endoplasmic reticulum] => Losartan-N2-glucuronide / Losartan-M7 [cytosol] | several | - | - | - Closed in the default model.
reconversion of open acid form to lactone form of lovastatin | ATP + lovastatin-hydroxyacid form => AMP + PPi + lovastatin lactone form | cytosol | - | - | 11560866, 7905377, 11950779 Closed in the default model.
conversion of pro-durg lovastatin to active hydroxyacid form in hepatocytes | H2O + lovastatin lactone form => H+ + lovastatin-hydroxyacid form | cytosol | 3.1.1.2 | PON3 | 9929499, 15772423, 1929403
efflux of lovastatin acid by P-gp from the enterocytes into lumen | ATP [cytosol] + H2O [cytosol] + lovastatin-hydroxyacid form [cytosol] => ADP [cytosol] + H+ [cytosol] + Pi [cytosol] + lovastatin-hydroxyacid form [extracellular] | several | 3.6.3.44 | ABCB1 | 20103563 Closed in the default model.
LVSTACIDitr | lovastatin-hydroxyacid form [cytosol] <=> lovastatin-hydroxyacid form [endoplasmic reticulum] | several | - | - | -
hydroxylation of lovastatin-hydroxyacid form to 6-beta-hydroxy-lovastatin-acid form | H+ + NADPH + O2 + lovastatin-hydroxyacid form => H2O + NADP+ + 6'-beta-hydroxy-lovastatin-acid form | endoplasmic reticulum | 1.14.13.-, 1.14.14.1 | CYP3A5 or CYP2C8 or CYP3A4 | 15998357
hydroxylation of lovastatin-hydroxyacid form to 6-beta-hydroxy-lovastatin-acid form | H+ + NADPH + O2 + lovastatin-hydroxyacid form => 2 H2O + NADP+ + 6'-exomethylene-lovastatin-acid form | endoplasmic reticulum | 1.14.13.-, 1.14.14.1 | CYP3A5 or CYP2C8 or CYP3A4 | 15998357
efflux of lovastatin lactone by P-gp from the enterocytes into lumen | ATP [cytosol] + H2O [cytosol] + lovastatin lactone form [cytosol] => ADP [cytosol] + H+ [cytosol] + Pi [cytosol] + lovastatin lactone form [extracellular] | several | 3.6.3.44 | ABCB1 | 20103563 Closed in the default model.
uptake of lovastatin by enterocytes | lovastatin lactone form [extracellular] <=> lovastatin lactone form [cytosol] | several | - | - | 16714062
LVSTitr | lovastatin lactone form [cytosol] <=> lovastatin lactone form [endoplasmic reticulum] | several | - | - | -
oxidation of lovastatin to 3-hydroxy-lovastatin in hepatocytes | H+ + NADPH + O2 + lovastatin lactone form => H2O + NADP+ + 3''-hydroxy-lovastatin lactone form | endoplasmic reticulum | 1.14.13.-, 1.14.14.1 | CYP3A5 or CYP2C8 or CYP3A4 | 1929403, 15998357, 11029845
3HLVSTitr | 3''-hydroxy-lovastatin lactone form [endoplasmic reticulum] <=> 3''-hydroxy-lovastatin lactone form [cytosol] | several | - | - | -
oxidation of lovastatin to 6-beta-hydroxy-lovastatin in hepatocytes | H+ + NADPH + O2 + lovastatin lactone form => H2O + NADP+ + 6'-beta-hydroxy-lovastatin lactone form | endoplasmic reticulum | 1.14.13.-, 1.14.14.1 | CYP3A5 or CYP2C8 or CYP3A4 | 1929403, 15998357, 11029845
oxidation of lovastatin to 6-exomethylene-lovastatin in hepatocytes | H+ + NADPH + O2 + lovastatin lactone form => 2 H2O + NADP+ + 6'-exomethylene-lovastatin lactone form | endoplasmic reticulum | 1.14.13.-, 1.14.14.1 | CYP3A5 or CYP2C8 or CYP3A4 | 1929403, 15998357, 11029845
efflux of midazolam-glucuronide into hepatic vein | Midazolam-glucuronide [cytosol] => Midazolam-glucuronide [extracellular] | several | - | - | 18256203, 7199324 Closed in the default model.
uptake of midazolam by enterocytes | Midazolam [extracellular] <=> Midazolam [cytosol] | several | - | - | 17498391
efflux of midazolam by P-gp from the enterocytes into lumen | ATP [cytosol] + H2O [cytosol] + Midazolam [cytosol] => ADP [cytosol] + H+ [cytosol] + Pi [cytosol] + Midazolam [extracellular] | several | 3.6.3.44 | ABCB1 | 12751631 Closed in the default model.
MDZitr | Midazolam [cytosol] <=> Midazolam [endoplasmic reticulum] | several | - | - | -
MDZGLChr | UDP-glucuronate + Midazolam => UDP + Midazolam-glucuronide | endoplasmic reticulum | - | - | - Closed in the default model.
MDZGLCitr | Midazolam-glucuronide [endoplasmic reticulum] => Midazolam-glucuronide [cytosol] | several | - | - | - Closed in the default model.
efflux of pitavastatin by BCRP from the enterocytes into lumen | ATP [cytosol] + H2O [cytosol] + pitavastatin [cytosol] => ADP [cytosol] + H+ [cytosol] + Pi [cytosol] + pitavastatin [extracellular] | several | - | ABCG2 | - Closed in the default model.
efflux of pitavastatin from enterocytes into portal blood | pitavastatin [cytosol] <=> pitavastatin [extracellular] | several | - | - | 17721009, 17657716, 17086094
uptake of pitavastatin by enterocytes | HCO3- [cytosol] + pitavastatin [extracellular] => HCO3- [extracellular] + pitavastatin [cytosol] | several | - | SLCO1A2 or SLCO2B1 | - Closed in the default model.
PTVSTitr | pitavastatin [cytosol] <=> pitavastatin [endoplasmic reticulum] | several | - | - | -
glucuronidation of pitavastatin in hepatocytes | 2 UDP-glucuronate + pitavastatin => 2 UDP + pitavastatin-glucuronide | endoplasmic reticulum | 2.4.1.17 | UGT1A6 or UGT2B7 or UGT1A1 or UGT1A3 or UGT1A4 | 12519692, 15801541, 11950779 Closed in the default model.
spontaneous conversion of glucuronide to lactone form of pitavastatin in hepatocytes | pitavastatin-glucuronide => 2 glucuronate + pitavastatin-lactone | endoplasmic reticulum | - | - | 12519692, 15801541, 11950779 Closed in the default model.
hydrolysis of latone to free acid form of pitavastatin in hepatocytes | 2 H2O + pitavastatin-lactone => 2 H+ + pitavastatin | endoplasmic reticulum | 3.1.1.2 | PON3 | 12519692, 15801541, 11950779 Closed in the default model.
oxidation of pitavastatin to pitavastatin-M13 in hepatocytes | H+ + NADPH + 2 O2 + pitavastatin => H2O2 + NADP+ + pitavastatin-M13 | endoplasmic reticulum | 1.14.13.-, 1.14.14.1 | CYP2C9 or CYP2C8 | 12519692, 10077432 Closed in the default model.
PTVSTM13itr | pitavastatin-M13 [endoplasmic reticulum] => pitavastatin-M13 [cytosol] | several | - | - | - Closed in the default model.
PTVSTM13te | pitavastatin-M13 [cytosol] => pitavastatin-M13 [extracellular] | several | - | - | - Closed in the default model.
oxidation of pitavastatin to pitavastatin-M3 in hepatocytes | O2 + pitavastatin => 2 H2O + pitavastatin-M3 | endoplasmic reticulum | 1.14.13.- | CYP3A4 | 12519692, 10077432
PTVSTLACitr | pitavastatin-lactone [endoplasmic reticulum] => pitavastatin-lactone [cytosol] | several | - | - | - Closed in the default model.
exit of pravastatin-lactone into hepatic vein | pitavastatin-lactone [cytosol] => pitavastatin-lactone [extracellular] | several | - | - | 12519692, 22356292 Closed in the default model.
pravastatin efflux into lumen for excretion into feces | ATP [cytosol] + H2O [cytosol] + pravastatin [cytosol] => ADP [cytosol] + H+ [cytosol] + Pi [cytosol] + pravastatin [extracellular] | several | - | ABCC2 or ABCG2 | 17177112 Closed in the default model.
uptake of pravastatin by enterocytes via proton coupled mechanism | H+ [extracellular] + pravastatin [extracellular] => H+ [cytosol] + pravastatin [cytosol] | several | - | - | 11192473, 1680649, 11192473 Closed in the default model.
pravastatin exit into portal blood | pravastatin [cytosol] <=> pravastatin [extracellular] | several | - | - | 11192473
uptake of pravastatin by enterocytes | HCO3- [cytosol] + pravastatin [extracellular] => HCO3- [extracellular] + pravastatin [cytosol] | several | - | SLCO2B1 | 12724351 Closed in the default model.
PVSitr | pravastatin [cytosol] <=> pravastatin [endoplasmic reticulum] | several | - | - | -
glucuronidation of pravastatin in hepatocytes | UDP-glucuronate + pravastatin => H+ + UDP + pravastatin glucuronide | endoplasmic reticulum | - | - | 1680649, 11950779 Closed in the default model.
PVSGLUCitr | pravastatin glucuronide [endoplasmic reticulum] => pravastatin glucuronide [cytosol] | several | - | - | - Closed in the default model.
efflux of pravastatin glucuronide into bile | ATP [cytosol] + H2O [cytosol] + pravastatin glucuronide [cytosol] => ADP [cytosol] + H+ [cytosol] + Pi [cytosol] + pravastatin glucuronide [extracellular] | several | - | ABCC2 or ABCB11 or ABCG2 | 16714062, 17177112 Closed in the default model.
exit of pravastatin glucuronide into hepatic vein | pravastatin glucuronide [cytosol] => pravastatin glucuronide [extracellular] | several | - | - | 1680649, 11192473, 9804052, 16714062, 18563955 Closed in the default model.
formation of triol metabolite of pravastatin in hepatocytes | 2 H+ + 2 NADPH + 2 O2 + pravastatin => H2O2 + 2 NADP+ + triol metabolite of pravastatin | endoplasmic reticulum | 1.14.13.- | CYP3A4 | 9929499, 1680649, 9804052, 11192474
TRIPVSitr | triol metabolite of pravastatin [endoplasmic reticulum] => triol metabolite of pravastatin [cytosol] | several | - | - | - Closed in the default model.
efflux of triol metabolite of pravastatin into bile | ATP [cytosol] + H2O [cytosol] + triol metabolite of pravastatin [cytosol] => ADP [cytosol] + H+ [cytosol] + Pi [cytosol] + triol metabolite of pravastatin [extracellular] | several | - | ABCC2 or ABCB11 or ABCG2 | 16714062, 17177112 Closed in the default model.
exit of triol metabolite of pravastatin into hepatic vein | triol metabolite of pravastatin [cytosol] => triol metabolite of pravastatin [extracellular] | several | - | - | 1680649, 11192473, 9804052, 16714062, 18563955 Closed in the default model.
efflux of simvastatin dihydroxy acid form into bile | ATP [cytosol] + H2O [cytosol] + simvastatin dihydroxy acid form [cytosol] => ADP [cytosol] + H+ [cytosol] + Pi [cytosol] + simvastatin dihydroxy acid form [extracellular] | several | - | ABCB1 | - Closed in the default model.
beta-glucuronidation of simvastatin-acyl-glucuronide to simvastatin dihydroxy acid form | H2O + simvastatin-acyl-glucuronide => glucuronate + H+ + simvastatin dihydroxy acid form | endoplasmic reticulum | 3.2.1.31 | GUSB | 11950779
glucuronidation of the open acid form of simvastatin | UDP-glucuronate + simvastatin dihydroxy acid form => UDP + simvastatin-acyl-glucuronide | endoplasmic reticulum | 2.4.1.17 | UGT1A1 or UGT1A3 | 11950779
spontaneous conversion of glucuronide to lactone form of simvastatin | simvastatin-acyl-glucuronide => glucuronate + simvastatin lactone form | endoplasmic reticulum | - | - | 11950779 Closed in the default model.
efflux of simvastatin dihydroxy acid form into hepatic vein | simvastatin dihydroxy acid form [cytosol] => simvastatin dihydroxy acid form [extracellular] | several | - | - | 1971563 Closed in the default model.
efflux of simvastatin by P-gp from the enterocytes into lumen | ATP [cytosol] + H2O [cytosol] + simvastatin lactone form [cytosol] => ADP [cytosol] + H+ [cytosol] + Pi [cytosol] + simvastatin lactone form [extracellular] | several | 3.6.3.44 | ABCB1 | 15616150 Closed in the default model.
uptake of simvastatin by enterocytes | simvastatin lactone form [extracellular] => simvastatin lactone form [cytosol] | several | - | - | 16714062 Closed in the default model.
conversion of simvastatin pro-drug to active form | H2O + simvastatin lactone form => H+ + simvastatin dihydroxy acid form | cytosol | 3.1.1.2 | PON3 | 1976071, 9321523, 1971563, 11950779 Closed in the default model.
conversion of open acid form to lactone form of simvastatin | ATP + simvastatin dihydroxy acid form => AMP + PPi + simvastatin lactone form | cytosol | - | - | 11950779 Closed in the default model.
SMVitr | simvastatin lactone form [cytosol] => simvastatin lactone form [endoplasmic reticulum] | several | - | - | - Closed in the default model.
SMVACIDitr | simvastatin dihydroxy acid form [cytosol] => simvastatin dihydroxy acid form [endoplasmic reticulum] | several | - | - | - Closed in the default model.
uptake of simvastatin by hepatocytes | HCO3- [cytosol] + simvastatin lactone form [extracellular] => HCO3- [extracellular] + simvastatin lactone form [cytosol] | several | - | SLCO1B1 | 21245207, 19785645, 21942630 Closed in the default model.
uptake of tacrolimus by enterocytes | Tacrolimus [extracellular] <=> Tacrolimus [cytosol] | several | - | - | 12676880
efflux of tacrolimus into intestinal lumen by P-gp | ATP [cytosol] + H2O [cytosol] + Tacrolimus [cytosol] => ADP [cytosol] + H+ [cytosol] + Pi [cytosol] + Tacrolimus [extracellular] | several | - | ABCB1 | - Closed in the default model.
TACRitr | Tacrolimus [cytosol] <=> Tacrolimus [endoplasmic reticulum] | several | - | - | -

Subsystem: Drug metabolism